One subsystem of 1737424.0 (lanl/friendlyNets), a genome-scale metabolic model of Blautia massiliensis (ex Durand et al. 2017): 10 reactions and 14 genes.
The model file names no subsystems; reactions are grouped by the subsystem or pathway that their identifiers have in BiGG, VMH, KEGG or MetaCyc, so a group may be only a fragment of its pathway.

1. acetyl-CoA:3-methyl-2-oxobutanoate C-acetyltransferase (thioester-hydrolysing, carboxymethyl-forming), EC 2.3.3.13, 4.1.3.12
   H2O + Acetyl-CoA + 3-Methyl-2-oxobutanoate -> 2-Isopropylmalate + CoA + H+  (cytosol)
   Genes: UEA29930.1

2. 2-Isopropylmalate hydro-lyase, EC 4.2.1.33
   2-Isopropylmalate <-> H2O + 2-Isopropylmaleate  (cytosol)
   Genes: UEA27459.1 or UEA27461.1 or ((UEA27460.1 or UEA27462.1) and (UEA27459.1 or UEA27461.1)) or UEA27460.1 or UEA27462.1

3. 3-Isopropylmalate hydro-lyase, EC 4.2.1.33
   3-Isopropylmalate <-> 2-Isopropylmaleate + H2O  (cytosol)
   Genes: UEA27459.1 or UEA27461.1 or ((UEA27460.1 or UEA27462.1) and (UEA27459.1 or UEA27461.1)) or UEA27460.1 or UEA27462.1

4. (R)-2,3-Dihydroxy-3-methylpentanoate:NADP+ oxidoreductase (isomerizing), EC 1.1.1.86
   2,3-Dihydroxy-3-methylvalerate + NADP <-> (R)-3-Hydroxy-3-methyl-2-oxopentanoate + NADPH + H+  (cytosol)
   Genes: UEA29925.1

5. 3-Isopropylmalate:NAD+ oxidoreductase, EC 1.1.1.85
   NAD + 3-Isopropylmalate <-> 2-isopropyl-3-oxosuccinate + NADH + H+  (cytosol)
   Genes: UEA29694.1

6. 2-Oxo-4-methyl-3-carboxypentanoate decarboxylation
   H+ + 2-isopropyl-3-oxosuccinate -> CO2 + 4MOP  (cytosol)

7. (R)-2,3-Dihydroxy-3-methylpentanoate hydro-lyase, EC 4.2.1.9
   2,3-Dihydroxy-3-methylvalerate -> H2O + 3MOP  (cytosol)
   Genes: UEA29695.1 or UEA28572.1 or UEA28045.1

8. (2R,3S)-3-methylmalate:NAD+ oxidoreductase, EC 1.1.1.85
   NADH + CO2 + 2-Oxobutyrate <-> D-erythro-3-Methylmalate + NAD  (cytosol)
   Genes: UEA29694.1

9. (R)-2,3-Dihydroxy-3-methylbutanoate:NADP+ oxidoreductase (isomerizing), EC 1.1.1.86
   NADP + 2,3-Dihydroxy-isovalerate <-> 2-Oxo-3-hydroxyisovalerate + NADPH + H+  (cytosol)
   Genes: UEA29925.1

10. pyruvate:2-oxobutanoate acetaldehydetransferase (decarboxylating), EC 2.2.1.6
   Pyruvate + H+ + 2-Oxobutyrate -> 2-Aceto-2-hydroxybutanoate + CO2  (cytosol)
   Genes: UEA28198.1 or UEA29696.1 or UEA30580.1 or UEA29924.1

Subsystem: Valine, leucine and isoleucine biosynthesis